A KEGG organism pathway
Organism: Erythrobacter sp. 3-20A1M (Prokaryotes > Bacteria > Alphaproteobacteria > Erythrobacter)
The steps and any description are KEGG's general ones. This genome's genes are matched to them by orthology.
Only part of this genome's gene assignments is listed here. (part 1 of 2)

Reaction sequence 1:
1. Pyruvate <=> (S)-2-Acetolactate. (S)-2-Acetolactate + CO2 <=> 2 Pyruvate (R00226, EC 2.2.1.6). Catalysed by acetolactate synthase I/II/III large subunit: ilvB (F7D01_00280), F7D01_07860, F7D01_12205; acetolactate synthase I/III small subunit: ilvN (F7D01_00285).
2. (S)-2-Acetolactate <=> 3-Hydroxy-3-methyl-2-oxobutanoic acid (R05071, EC 1.1.1.86). Catalysed by ketol-acid reductoisomerase: ilvC (F7D01_00290).
3. 3-Hydroxy-3-methyl-2-oxobutanoic acid <=> (R)-2,3-Dihydroxy-3-methylbutanoate. (R)-2,3-Dihydroxy-3-methylbutanoate + NADP+ <=> 3-Hydroxy-3-methyl-2-oxobutanoic acid + NADPH + H+ (R04440, EC 1.1.1.86). Catalysed by ketol-acid reductoisomerase: ilvC.
- Alternative to steps 2-3: (S)-2-Acetolactate => (R)-2,3-Dihydroxy-3-methylbutanoate. (R)-2,3-Dihydroxy-3-methylbutanoate + NADP+ <=> (S)-2-Acetolactate + NADPH + H+ (R04439, EC 1.1.1.86). Catalysed by ketol-acid reductoisomerase: ilvC.
4. (R)-2,3-Dihydroxy-3-methylbutanoate <=> 3-Methyl-2-oxobutanoic acid. (R)-2,3-Dihydroxy-3-methylbutanoate <=> 3-Methyl-2-oxobutanoic acid + H2O (R04441, EC 4.2.1.9). Catalysed by dihydroxy-acid dehydratase: ilvD (F7D01_00445).
5. 3-Methyl-2-oxobutanoic acid <=> L-Valine. L-Valine + 2-Oxoglutarate <=> 3-Methyl-2-oxobutanoic acid + L-Glutamate (R01214, EC 2.6.1.42). Catalysed by branched-chain amino acid aminotransferase: F7D01_01620.
6. New starting compound: 2-Oxobutanoate <=> (S)-2-Aceto-2-hydroxybutanoate. Pyruvate + 2-Oxobutanoate <=> (S)-2-Aceto-2-hydroxybutanoate + CO2 (R08648, EC 2.2.1.6). Catalysed by acetolactate synthase I/II/III large subunit: ilvB, F7D01_07860, F7D01_12205; acetolactate synthase I/III small subunit: ilvN.
7. (S)-2-Aceto-2-hydroxybutanoate <=> (R)-3-Hydroxy-3-methyl-2-oxopentanoate (R05069, EC 1.1.1.86). Catalysed by ketol-acid reductoisomerase: ilvC.
8. (R)-3-Hydroxy-3-methyl-2-oxopentanoate <=> (R)-2,3-Dihydroxy-3-methylpentanoate. (R)-2,3-Dihydroxy-3-methylpentanoate + NADP+ <=> (R)-3-Hydroxy-3-methyl-2-oxopentanoate + NADPH + H+ (R05068, EC 1.1.1.86). Catalysed by ketol-acid reductoisomerase: ilvC.
9. (R)-2,3-Dihydroxy-3-methylpentanoate <=> (S)-3-Methyl-2-oxopentanoic acid. (R)-2,3-Dihydroxy-3-methylpentanoate <=> (S)-3-Methyl-2-oxopentanoic acid + H2O (R05070, EC 4.2.1.9). Catalysed by dihydroxy-acid dehydratase: ilvD.
10. (S)-3-Methyl-2-oxopentanoic acid <=> L-Isoleucine. L-Isoleucine + 2-Oxoglutarate <=> (S)-3-Methyl-2-oxopentanoic acid + L-Glutamate (R02199, EC 2.6.1.42). Catalysed by branched-chain amino acid aminotransferase: F7D01_01620.

Reaction sequence 2:
1. 5-Phospho-alpha-D-ribose 1-diphosphate <=> 1-(5-Phospho-D-ribosyl)-ATP. 1-(5-Phospho-D-ribosyl)-ATP + Diphosphate <=> ATP + 5-Phospho-alpha-D-ribose 1-diphosphate (R01071, EC 2.4.2.17). Catalysed by ATP phosphoribosyltransferase: F7D01_11045.
2. 1-(5-Phospho-D-ribosyl)-ATP <=> Phosphoribosyl-AMP. 1-(5-Phospho-D-ribosyl)-ATP + H2O <=> Phosphoribosyl-AMP + Diphosphate (R04035, EC 3.6.1.31). Catalysed by phosphoribosyl-ATP pyrophosphohydrolase: F7D01_05010.
3. Phosphoribosyl-AMP <=> 5-(5-Phospho-D-ribosylaminoformimino)-1-(5-phosphoribosyl)-imidazole-4-carboxamide. Phosphoribosyl-AMP + H2O <=> 5-(5-Phospho-D-ribosylaminoformimino)-1-(5-phosphoribosyl)-imidazole-4-carboxamide (R04037, EC 3.5.4.19). Catalysed by phosphoribosyl-AMP cyclohydrolase: hisI (F7D01_14915).
4. 5-(5-Phospho-D-ribosylaminoformimino)-1-(5-phosphoribosyl)-imidazole-4-carboxamide <=> N-(5'-Phospho-D-1'-ribulosylformimino)-5-amino-1-(5''-phospho-D-ribosyl)-4-imidazolecarboxamide (R04640, EC 5.3.1.16). Catalysed by phosphoribosylformimino-5-aminoimidazole carboxamide ribotide isomerase: hisA (F7D01_05020).
5. N-(5'-Phospho-D-1'-ribulosylformimino)-5-amino-1-(5''-phospho-D-ribosyl)-4-imidazolecarboxamide <=> D-erythro-1-(Imidazol-4-yl)glycerol 3-phosphate. N-(5'-Phospho-D-1'-ribulosylformimino)-5-amino-1-(5''-phospho-D-ribosyl)-4-imidazolecarboxamide + L-Glutamine <=> D-erythro-1-(Imidazol-4-yl)glycerol 3-phosphate + 1-(5'-Phosphoribosyl)-5-amino-4-imidazolecarboxamide + L-Glutamate (R04558, EC 4.3.2.10). Catalysed by imidazole glycerol-phosphate synthase subunit HisF: hisF (F7D01_05015); imidazole glycerol-phosphate synthase subunit HisH: hisH (F7D01_05025).
6. D-erythro-1-(Imidazol-4-yl)glycerol 3-phosphate <=> 3-(Imidazol-4-yl)-2-oxopropyl phosphate. D-erythro-1-(Imidazol-4-yl)glycerol 3-phosphate <=> 3-(Imidazol-4-yl)-2-oxopropyl phosphate + H2O (R03457, EC 4.2.1.19). Catalysed by imidazoleglycerol-phosphate dehydratase: hisB (F7D01_05030).
7. 3-(Imidazol-4-yl)-2-oxopropyl phosphate <=> L-Histidinol phosphate. L-Histidinol phosphate + 2-Oxoglutarate <=> 3-(Imidazol-4-yl)-2-oxopropyl phosphate + L-Glutamate (R03243, EC 2.6.1.9). Catalysed by histidinol-phosphate aminotransferase: F7D01_09935.
8. L-Histidinol phosphate <=> L-Histidinol. L-Histidinol phosphate + H2O <=> L-Histidinol + Orthophosphate (R03013, EC 3.1.3.15). Catalysed by histidinol-phosphatase: hisN (F7D01_07130).
9. L-Histidinol <=> L-Histidinal. L-Histidinol + NAD+ <=> L-Histidinal + NADH + H+ (R03012, EC 1.1.1.23). Catalysed by histidinol dehydrogenase: hisD (F7D01_11040).
10. L-Histidinal <=> L-Histidine. L-Histidinal + H2O + NAD+ <=> L-Histidine + NADH + H+ (R01163, EC 1.1.1.23). Catalysed by histidinol dehydrogenase: hisD.

Reaction sequence 3:
1. Chorismate <=> Anthranilate. Chorismate + Ammonia <=> Anthranilate + Pyruvate + H2O (R00985, EC 4.1.3.27). Catalysed by anthranilate synthase component I: trpE (F7D01_14390); anthranilate synthase component II: F7D01_14375. Alternatively: Chorismate + L-Glutamine <=> Anthranilate + Pyruvate + L-Glutamate (R00986, EC 4.1.3.27). Catalysed by anthranilate synthase component I: trpE; anthranilate synthase component II: F7D01_14375.
2. Anthranilate <=> N-(5-Phospho-D-ribosyl)anthranilate. N-(5-Phospho-D-ribosyl)anthranilate + Diphosphate <=> Anthranilate + 5-Phospho-alpha-D-ribose 1-diphosphate (R01073, EC 2.4.2.18). Catalysed by anthranilate phosphoribosyltransferase: trpD (F7D01_14370).
3. N-(5-Phospho-D-ribosyl)anthranilate <=> 1-(2-Carboxyphenylamino)-1-deoxy-D-ribulose 5-phosphate (R03509, EC 5.3.1.24). Catalysed by phosphoribosylanthranilate isomerase: F7D01_00985.
4. 1-(2-Carboxyphenylamino)-1-deoxy-D-ribulose 5-phosphate <=> Indoleglycerol phosphate. 1-(2-Carboxyphenylamino)-1-deoxy-D-ribulose 5-phosphate <=> Indoleglycerol phosphate + CO2 + H2O (R03508, EC 4.1.1.48). Catalysed by indole-3-glycerol phosphate synthase: trpC (F7D01_14365).
5. Indoleglycerol phosphate <=> L-Tryptophan. L-Serine + Indoleglycerol phosphate <=> L-Tryptophan + D-Glyceraldehyde 3-phosphate + H2O (R02722, EC 4.2.1.20). Catalysed by tryptophan synthase alpha chain: F7D01_00995; tryptophan synthase beta chain: trpB (F7D01_00990).

Reaction sequence 4:
1. L-Aspartate <=> 4-Phospho-L-aspartate. ATP + L-Aspartate <=> ADP + 4-Phospho-L-aspartate (R00480, EC 2.7.2.4). Catalysed by aspartate kinase: F7D01_09175.
2. 4-Phospho-L-aspartate <=> L-Aspartate 4-semialdehyde. L-Aspartate 4-semialdehyde + Orthophosphate + NADP+ <=> 4-Phospho-L-aspartate + NADPH + H+ (R02291, EC 1.2.1.11). Catalysed by aspartate-semialdehyde dehydrogenase: F7D01_00835.
3. L-Aspartate 4-semialdehyde <=> L-Homoserine. L-Homoserine + NAD+ <=> L-Aspartate 4-semialdehyde + NADH + H+ (R01773, EC 1.1.1.3). Catalysed by homoserine dehydrogenase: F7D01_07105. Alternatively: L-Homoserine + NADP+ <=> L-Aspartate 4-semialdehyde + NADPH + H+ (R01775, EC 1.1.1.3). Catalysed by homoserine dehydrogenase: F7D01_07105.
4. L-Homoserine <=> O-Phospho-L-homoserine. ATP + L-Homoserine <=> ADP + O-Phospho-L-homoserine (R01771, EC 2.7.1.39). Catalysed by homoserine kinase type II: thrB (F7D01_03195).
5. O-Phospho-L-homoserine <=> L-Threonine. O-Phospho-L-homoserine + H2O <=> L-Threonine + Orthophosphate (R01466, EC 4.2.3.1). Catalysed by threonine synthase: F7D01_11225.

Reaction sequence 5 (genes listed for only part of it):
1. Geranylgeranyl diphosphate <=> Prephytoene diphosphate. 2 Geranylgeranyl diphosphate <=> Diphosphate + Prephytoene diphosphate (R02065, EC 2.5.1.32). Catalysed by 15-cis-phytoene synthase: F7D01_09715.
2. Prephytoene diphosphate <=> 15-cis-Phytoene. Prephytoene diphosphate <=> Diphosphate + 15-cis-Phytoene (R04218, EC 2.5.1.32). Catalysed by 15-cis-phytoene synthase: F7D01_09715.
3. 15-cis-Phytoene <=> 15,9'-dicis-Phytofluene. Reaction R09653.
4. 15,9'-dicis-Phytofluene <=> 9,15,9'-tricis-zeta-Carotene. Reaction R09654.
5. 9,15,9'-tricis-zeta-Carotene <=> 9,9'-dicis-zeta-Carotene. Reaction R09655.
6. 9,9'-dicis-zeta-Carotene <=> 7,9,9'-tricis-Neurosporene. Reaction R09656.
7. 7,9,9'-tricis-Neurosporene <=> 7,9,7',9'-tetracis-Lycopene. Reaction R09658.
8. 7,9,7',9'-tetracis-Lycopene <=> Lycopene. Reaction R07512.
9. From the product of step 2: 15-cis-Phytoene <=> all-trans-Phytofluene. 15-cis-Phytoene + Acceptor <=> all-trans-Phytofluene + Reduced acceptor (R09692, EC 1.3.99.28, 1.3.99.29, 1.3.99.31). Catalysed by phytoene desaturase: crtI (F7D01_09725).
10. all-trans-Phytofluene <=> all-trans-zeta-Carotene. all-trans-Phytofluene + Acceptor <=> all-trans-zeta-Carotene + Reduced acceptor (R04787, EC 1.3.99.28, 1.3.99.29, 1.3.99.31). Catalysed by phytoene desaturase: crtI.
11. all-trans-zeta-Carotene <=> all-trans-Neurosporene. all-trans-zeta-Carotene + Reduced acceptor + Oxygen <=> all-trans-Neurosporene + 2 H2O + Acceptor (R04798, EC 1.3.99.26, 1.3.99.28, 1.3.99.31). Catalysed by phytoene desaturase: crtI.
12. all-trans-Neurosporene <=> Lycopene. all-trans-Neurosporene + Reduced acceptor + Oxygen <=> Lycopene + Acceptor + 2 H2O (R04800, EC 1.3.99.26, 1.3.99.31). Catalysed by phytoene desaturase: crtI.

Reaction sequence 6:
1. 3-Methyl-2-oxobutanoic acid + Acetyl-CoA <=> alpha-Isopropylmalate. alpha-Isopropylmalate + CoA <=> Acetyl-CoA + 3-Methyl-2-oxobutanoic acid + H2O (R01213, EC 2.3.3.13). Catalysed by 2-isopropylmalate synthase: leuA (F7D01_00310).
2. alpha-Isopropylmalate <=> (2R,3S)-3-Isopropylmalate. alpha-Isopropylmalate <=> 2-Isopropylmaleate + H2O (R03968, EC 4.2.1.33). Catalysed by 3-isopropylmalate/(R)-2-methylmalate dehydratase large subunit: leuC (F7D01_04400); 3-isopropylmalate/(R)-2-methylmalate dehydratase small subunit: leuD (F7D01_04410). Then: (2R,3S)-3-Isopropylmalate <=> 2-Isopropylmaleate + H2O (R04001, EC 4.2.1.33). Catalysed by 3-isopropylmalate/(R)-2-methylmalate dehydratase large subunit: leuC; 3-isopropylmalate/(R)-2-methylmalate dehydratase small subunit: leuD.
3. (2R,3S)-3-Isopropylmalate => 4-Methyl-2-oxopentanoate. (2R,3S)-3-Isopropylmalate + NAD+ <=> (2S)-2-Isopropyl-3-oxosuccinate + NADH + H+ (R04426, EC 1.1.1.85). Catalysed by 3-isopropylmalate dehydrogenase: leuB (F7D01_01575). Then: 4-Methyl-2-oxopentanoate + CO2 <=> (2S)-2-Isopropyl-3-oxosuccinate (R01652). Non-enzymatic.

Reaction sequence 7:
1. D-Glucose 1-phosphate <=> dTDP-glucose. dTTP + D-Glucose 1-phosphate <=> Diphosphate + dTDP-glucose (R02328, EC 2.7.7.24). Catalysed by glucose-1-phosphate thymidylyltransferase: rfbA (F7D01_13620).
2. dTDP-glucose <=> dTDP-4-oxo-6-deoxy-D-glucose. dTDP-glucose <=> dTDP-4-oxo-6-deoxy-D-glucose + H2O (R06513, EC 4.2.1.46). Catalysed by dTDP-glucose 4,6-dehydratase: rfbB (F7D01_05305).
3. dTDP-4-oxo-6-deoxy-D-glucose <=> dTDP-4-dehydro-beta-L-rhamnose (R06514, EC 5.1.3.13). Catalysed by dTDP-4-dehydrorhamnose 3,5-epimerase: rfbC (F7D01_05300).
4. dTDP-4-dehydro-beta-L-rhamnose <=> dTDP-L-rhamnose. dTDP-L-rhamnose + NADP+ <=> dTDP-4-dehydro-beta-L-rhamnose + NADPH + H+ (R02777, EC 1.1.1.133). Catalysed by dTDP-4-dehydrorhamnose reductase: rfbD (F7D01_05310).

Reaction sequence 8:
1. Lycopene <=> gamma-Carotene (R05341, EC 5.5.1.19). Catalysed by lycopene beta-cyclase: crtY (F7D01_09730).
2. gamma-Carotene <=> beta-Carotene (R03824, EC 5.5.1.19). Catalysed by lycopene beta-cyclase: crtY.
3. beta-Carotene <=> beta-Cryptoxanthin. beta-Carotene + 2 Reduced ferredoxin + H+ + Oxygen <=> beta-Cryptoxanthin + 2 Oxidized ferredoxin + H2O (R07558, EC 1.14.15.24). Catalysed by beta-carotene 3-hydroxylase: F7D01_04390.
4. beta-Cryptoxanthin <=> Zeaxanthin. beta-Cryptoxanthin + 2 Reduced ferredoxin + H+ + Oxygen <=> Zeaxanthin + 2 Oxidized ferredoxin + H2O (R07559, EC 1.14.15.24). Catalysed by beta-carotene 3-hydroxylase: F7D01_04390.

Reaction sequence 9:
1. Chorismate <=> Prephenate (R01715, EC 5.4.99.5). Catalysed by chorismate mutase: F7D01_11665.
2. Prephenate <=> Phenylpyruvate. Prephenate <=> Phenylpyruvate + H2O + CO2 (R01373, EC 4.2.1.51). Catalysed by prephenate dehydratase: F7D01_08415.
3. Phenylpyruvate <=> L-Phenylalanine. L-Phenylalanine + 2-Oxoglutarate <=> Phenylpyruvate + L-Glutamate (R00694, EC 2.6.1.57, 2.6.1.9). Catalysed by histidinol-phosphate aminotransferase: F7D01_09935; aromatic-amino-acid transaminase: F7D01_10650.

Reaction sequence 10:
1. L-Serine <=> O-Acetyl-L-serine. L-Serine + Acetyl-CoA <=> O-Acetyl-L-serine + CoA (R00586, EC 2.3.1.30). Catalysed by serine O-acetyltransferase: F7D01_02145.
2. O-Acetyl-L-serine + Hydrogen sulfide <=> L-Cysteine. O-Acetyl-L-serine + Hydrogen sulfide <=> L-Cysteine + Acetate (R00897, EC 2.5.1.47). Catalysed by cysteine synthase: F7D01_03010, cysK (F7D01_14900).

Reaction sequence 11 (genes listed for only part of it):
1. GTP <=> 2,5-Diamino-6-(5-phospho-D-ribosylamino)pyrimidin-4(3H)-one. GTP + 4 H2O <=> Formate + 2,5-Diamino-6-(5-phospho-D-ribosylamino)pyrimidin-4(3H)-one + 2 Orthophosphate (R00425, EC 3.5.4.25). Catalysed by GTP cyclohydrolase II: ribA (F7D01_05755); 3,4-dihydroxy 2-butanone 4-phosphate synthase / GTP cyclohydrolase II: ribB (F7D01_00080).
2. 2,5-Diamino-6-(5-phospho-D-ribosylamino)pyrimidin-4(3H)-one <=> 5-Amino-6-(5'-phosphoribosylamino)uracil. 2,5-Diamino-6-(5-phospho-D-ribosylamino)pyrimidin-4(3H)-one + H2O <=> 5-Amino-6-(5'-phosphoribosylamino)uracil + Ammonia (R03459, EC 3.5.4.26). Catalysed by diaminohydroxyphosphoribosylaminopyrimidine deaminase / 5-amino-6-(5-phosphoribosylamino)uracil reductase: ribD (F7D01_10705).
3. 5-Amino-6-(5'-phosphoribosylamino)uracil <=> 5-Amino-6-(5'-phospho-D-ribitylamino)uracil. 5-Amino-6-(5'-phospho-D-ribitylamino)uracil + NADP+ <=> 5-Amino-6-(5'-phosphoribosylamino)uracil + NADPH + H+ (R03458, EC 1.1.1.193). Catalysed by diaminohydroxyphosphoribosylaminopyrimidine deaminase / 5-amino-6-(5-phosphoribosylamino)uracil reductase: ribD.
4. 5-Amino-6-(5'-phospho-D-ribitylamino)uracil <=> 5-Amino-6-(1-D-ribitylamino)uracil. Reaction R07280.
5. New starting compound: D-Ribulose 5-phosphate <=> L-3,4-Dihydroxybutan-2-one 4-phosphate. D-Ribulose 5-phosphate <=> L-3,4-Dihydroxybutan-2-one 4-phosphate + Formate (R07281, EC 4.1.99.12). Catalysed by 3,4-dihydroxy 2-butanone 4-phosphate synthase / GTP cyclohydrolase II: ribB.
6. 5-Amino-6-(1-D-ribitylamino)uracil + L-3,4-Dihydroxybutan-2-one 4-phosphate <=> 6,7-Dimethyl-8-(D-ribityl)lumazine. 5-Amino-6-(1-D-ribitylamino)uracil + L-3,4-Dihydroxybutan-2-one 4-phosphate <=> 6,7-Dimethyl-8-(D-ribityl)lumazine + 2 H2O + Orthophosphate (R04457, EC 2.5.1.78). Catalysed by 6,7-dimethyl-8-ribityllumazine synthase: F7D01_00085.
7. 6,7-Dimethyl-8-(D-ribityl)lumazine <=> Riboflavin. 2 6,7-Dimethyl-8-(D-ribityl)lumazine <=> Riboflavin + 5-Amino-6-(1-D-ribitylamino)uracil (R00066, EC 2.5.1.9). Catalysed by riboflavin synthase: F7D01_10710.
8. Riboflavin <=> FMN. ATP + Riboflavin <=> ADP + FMN (R00549, EC 2.7.1.26). Catalysed by riboflavin kinase / FMN adenylyltransferase: F7D01_06920.
9. FMN <=> FAD. ATP + FMN <=> Diphosphate + FAD (R00161, EC 2.7.7.2). Catalysed by riboflavin kinase / FMN adenylyltransferase: F7D01_06920.

Reaction sequence 12 (genes listed for only part of it):
1. L-Glutamate <=> L-Glutamyl-tRNA(Glu). tRNA(Glu) + L-Glutamate + ATP <=> L-Glutamyl-tRNA(Glu) + Diphosphate + AMP (R05578, EC 6.1.1.17). Catalysed by glutamyl-tRNA synthetase: F7D01_09100, F7D01_14335.
2. L-Glutamyl-tRNA(Glu) <=> (S)-4-Amino-5-oxopentanoate. Reaction R04109.
3. (S)-4-Amino-5-oxopentanoate <=> 5-Aminolevulinate. Reaction R02272.
4. 5-Aminolevulinate <=> Porphobilinogen. 2 5-Aminolevulinate <=> Porphobilinogen + 2 H2O (R00036, EC 4.2.1.24). Catalysed by porphobilinogen synthase: hemB (F7D01_06655).
5. Porphobilinogen <=> Hydroxymethylbilane. 4 Porphobilinogen + H2O <=> Hydroxymethylbilane + 4 Ammonia (R00084, EC 2.5.1.61). Catalysed by hydroxymethylbilane synthase: hemC (F7D01_02410).
6. Hydroxymethylbilane <=> Uroporphyrinogen III. Hydroxymethylbilane <=> Uroporphyrinogen III + H2O (R03165, EC 4.2.1.75). Catalysed by uroporphyrinogen-III synthase: F7D01_02405.
7. Uroporphyrinogen III <=> Coproporphyrinogen III. Uroporphyrinogen III <=> Coproporphyrinogen III + 4 CO2 (R03197, EC 4.1.1.37). Catalysed by uroporphyrinogen decarboxylase: F7D01_06535.
8. Coproporphyrinogen III <=> Protoporphyrinogen IX. Coproporphyrinogen III + Oxygen <=> Protoporphyrinogen IX + 2 CO2 + 2 H2O (R03220, EC 1.3.3.3). Catalysed by coproporphyrinogen III oxidase: hemF (F7D01_04930). Alternatively: Coproporphyrinogen III + 2 S-Adenosyl-L-methionine <=> Protoporphyrinogen IX + 2 CO2 + 2 L-Methionine + 2 5'-Deoxyadenosine (R06895, EC 1.3.98.3). Catalysed by oxygen-independent coproporphyrinogen III oxidase: hemN (F7D01_11990).
9. Protoporphyrinogen IX => Protoporphyrin. Protoporphyrinogen IX + 3 Acceptor <=> Protoporphyrin + 3 Reduced acceptor (R12605, EC 1.3.99.-). Catalysed by protoporphyrinogen IX oxidase: F7D01_06540.
10. Protoporphyrin <=> Heme. Protoporphyrin + Fe2+ <=> Heme + 2 H+ (R00310, EC 4.98.1.1). Catalysed by protoporphyrin/coproporphyrin ferrochelatase: F7D01_09890.

Reaction sequence 13 (genes listed for only part of it):
1. D-Glyceraldehyde 3-phosphate + Pyruvate <=> 1-Deoxy-D-xylulose 5-phosphate. Pyruvate + D-Glyceraldehyde 3-phosphate <=> 1-Deoxy-D-xylulose 5-phosphate + CO2 (R05636, EC 2.2.1.7). Catalysed by 1-deoxy-D-xylulose-5-phosphate synthase: F7D01_06075.
2. 1-Deoxy-D-xylulose 5-phosphate <=> 2-C-Methyl-D-erythritol 4-phosphate. 2-C-Methyl-D-erythritol 4-phosphate + NADP+ <=> 1-Deoxy-D-xylulose 5-phosphate + NADPH + H+ (R05688, EC 1.1.1.267). Catalysed by 1-deoxy-D-xylulose-5-phosphate reductoisomerase: F7D01_12090.
3. 2-C-Methyl-D-erythritol 4-phosphate <=> 4-(Cytidine 5'-diphospho)-2-C-methyl-D-erythritol. 2-C-Methyl-D-erythritol 4-phosphate + CTP <=> 4-(Cytidine 5'-diphospho)-2-C-methyl-D-erythritol + Diphosphate (R05633, EC 2.7.7.60). Catalysed by 2-C-methyl-D-erythritol 4-phosphate cytidylyltransferase / 2-C-methyl-D-erythritol 2,4-cyclodiphosphate synthase: F7D01_14585.
4. 4-(Cytidine 5'-diphospho)-2-C-methyl-D-erythritol <=> 2-Phospho-4-(cytidine 5'-diphospho)-2-C-methyl-D-erythritol. 4-(Cytidine 5'-diphospho)-2-C-methyl-D-erythritol + ATP <=> 2-Phospho-4-(cytidine 5'-diphospho)-2-C-methyl-D-erythritol + ADP (R05634, EC 2.7.1.148). Catalysed by 4-diphosphocytidyl-2-C-methyl-D-erythritol kinase: F7D01_00455.
5. 2-Phospho-4-(cytidine 5'-diphospho)-2-C-methyl-D-erythritol <=> 2-C-Methyl-D-erythritol 2,4-cyclodiphosphate. 2-Phospho-4-(cytidine 5'-diphospho)-2-C-methyl-D-erythritol <=> 2-C-Methyl-D-erythritol 2,4-cyclodiphosphate + CMP (R05637, EC 4.6.1.12). Catalysed by 2-C-methyl-D-erythritol 4-phosphate cytidylyltransferase / 2-C-methyl-D-erythritol 2,4-cyclodiphosphate synthase: F7D01_14585.
6. 2-C-Methyl-D-erythritol 2,4-cyclodiphosphate <=> 1-Hydroxy-2-methyl-2-butenyl 4-diphosphate. 2-C-Methyl-D-erythritol 2,4-cyclodiphosphate + 2 Reduced ferredoxin <=> 1-Hydroxy-2-methyl-2-butenyl 4-diphosphate + H2O + 2 Oxidized ferredoxin (R08689, EC 1.17.7.1). Catalysed by (E)-4-hydroxy-3-methylbut-2-enyl-diphosphate synthase: ispG (F7D01_08385). Alternatively: 1-Hydroxy-2-methyl-2-butenyl 4-diphosphate + H2O + Oxidized flavodoxin <=> 2-C-Methyl-D-erythritol 2,4-cyclodiphosphate + Reduced flavodoxin (R10859, EC 1.17.7.3). Catalysed by (E)-4-hydroxy-3-methylbut-2-enyl-diphosphate synthase: ispG.
7. 1-Hydroxy-2-methyl-2-butenyl 4-diphosphate <=> Isopentenyl diphosphate. 1-Hydroxy-2-methyl-2-butenyl 4-diphosphate + 2 Reduced ferredoxin + 2 H+ <=> Isopentenyl diphosphate + 2 Oxidized ferredoxin + H2O (R05884, EC 1.17.7.4). Catalysed by 4-hydroxy-3-methylbut-2-en-1-yl diphosphate reductase: ispH (F7D01_03190).
8. Isopentenyl diphosphate <=> Dimethylallyl diphosphate. Reaction R01123.

Reaction sequence 14 (genes listed for only part of it):
1. L-Aspartate <=> 4-Phospho-L-aspartate. Reaction R00480 (F7D01_09175), as in step 1 of reaction sequence 4.
2. 4-Phospho-L-aspartate <=> L-Aspartate 4-semialdehyde. Reaction R02291 (F7D01_00835), as in step 2 of reaction sequence 4.
3. L-Aspartate 4-semialdehyde <=> (2S,4S)-4-Hydroxy-2,3,4,5-tetrahydrodipicolinate. L-Aspartate 4-semialdehyde + Pyruvate <=> (2S,4S)-4-Hydroxy-2,3,4,5-tetrahydrodipicolinate + H2O (R10147, EC 4.3.3.7). Catalysed by 4-hydroxy-tetrahydrodipicolinate synthase: F7D01_01130.
4. (2S,4S)-4-Hydroxy-2,3,4,5-tetrahydrodipicolinate <=> 2,3,4,5-Tetrahydrodipicolinate. 2,3,4,5-Tetrahydrodipicolinate + NAD+ + H2O <=> (2S,4S)-4-Hydroxy-2,3,4,5-tetrahydrodipicolinate + NADH + H+ (R04198, EC 1.17.1.8). Catalysed by 4-hydroxy-tetrahydrodipicolinate reductase: F7D01_05055. Alternatively: 2,3,4,5-Tetrahydrodipicolinate + NADP+ + H2O <=> (2S,4S)-4-Hydroxy-2,3,4,5-tetrahydrodipicolinate + NADPH + H+ (R04199, EC 1.17.1.8). Catalysed by 4-hydroxy-tetrahydrodipicolinate reductase: F7D01_05055.
5. 2,3,4,5-Tetrahydrodipicolinate <=> LL-2,6-Diaminoheptanedioate. Reaction R07613.
6. LL-2,6-Diaminoheptanedioate <=> meso-2,6-Diaminoheptanedioate (R02735, EC 5.1.1.7). Catalysed by diaminopimelate epimerase: F7D01_12185.
7. meso-2,6-Diaminoheptanedioate <=> L-Lysine. meso-2,6-Diaminoheptanedioate <=> L-Lysine + CO2 (R00451, EC 4.1.1.20). Catalysed by diaminopimelate decarboxylase: F7D01_00400, lysA (F7D01_02750).

Reaction sequence 15 (genes listed for only part of it):
1. Phosphoenolpyruvate + D-Erythrose 4-phosphate <=> 2-Dehydro-3-deoxy-D-arabino-heptonate 7-phosphate. Phosphoenolpyruvate + D-Erythrose 4-phosphate + H2O <=> 2-Dehydro-3-deoxy-D-arabino-heptonate 7-phosphate + Orthophosphate (R01826, EC 2.5.1.54). Catalysed by 3-deoxy-7-phosphoheptulonate synthase: F7D01_01740.
2. 2-Dehydro-3-deoxy-D-arabino-heptonate 7-phosphate <=> 3-Dehydroquinate. Reaction R03083.
3. 3-Dehydroquinate <=> 3-Dehydroshikimate. 3-Dehydroquinate <=> 3-Dehydroshikimate + H2O (R03084, EC 4.2.1.10). Catalysed by 3-dehydroquinate dehydratase II: F7D01_11580.
4. 3-Dehydroshikimate <=> Shikimate. Shikimate + NADP+ <=> 3-Dehydroshikimate + NADPH + H+ (R02413, EC 1.1.1.25). Catalysed by shikimate dehydrogenase: F7D01_06520.
5. Shikimate <=> Shikimate 3-phosphate. ATP + Shikimate <=> ADP + Shikimate 3-phosphate (R02412, EC 2.7.1.71). Catalysed by shikimate kinase: F7D01_13370.
6. Shikimate 3-phosphate <=> 5-O-(1-Carboxyvinyl)-3-phosphoshikimate. Phosphoenolpyruvate + Shikimate 3-phosphate <=> Orthophosphate + 5-O-(1-Carboxyvinyl)-3-phosphoshikimate (R03460, EC 2.5.1.19). Catalysed by 3-phosphoshikimate 1-carboxyvinyltransferase: aroA (F7D01_00900).
7. 5-O-(1-Carboxyvinyl)-3-phosphoshikimate <=> Chorismate. 5-O-(1-Carboxyvinyl)-3-phosphoshikimate <=> Chorismate + Orthophosphate (R01714, EC 4.2.3.5). Catalysed by chorismate synthase: aroC (F7D01_08340).

Reaction sequence 16 (genes listed for only part of it):
1. L-Glutamyl-tRNA(Glu) <=> (S)-4-Amino-5-oxopentanoate. Reaction R04109.
2. (S)-4-Amino-5-oxopentanoate <=> 5-Aminolevulinate. Reaction R02272.
3. 5-Aminolevulinate <=> Porphobilinogen. Reaction R00036 (hemB), as in step 4 of reaction sequence 12.
4. Porphobilinogen <=> Hydroxymethylbilane. Reaction R00084 (hemC), as in step 5 of reaction sequence 12.
5. Hydroxymethylbilane <=> Uroporphyrinogen III. Reaction R03165 (F7D01_02405), as in step 6 of reaction sequence 12.
6. Uroporphyrinogen III <=> Precorrin 2. 2 S-Adenosyl-L-methionine + Uroporphyrinogen III <=> 2 S-Adenosyl-L-homocysteine + Precorrin 2 (R03194, EC 2.1.1.107). Catalysed by uroporphyrin-III C-methyltransferase / precorrin-2 dehydrogenase / sirohydrochlorin ferrochelatase: F7D01_02755; uroporphyrin-III C-methyltransferase: cobA (F7D01_02855).
7. Precorrin 2 <=> Sirohydrochlorin. Precorrin 2 + NAD+ <=> Sirohydrochlorin + NADH + H+ (R03947, EC 1.3.1.76). Catalysed by uroporphyrin-III C-methyltransferase / precorrin-2 dehydrogenase / sirohydrochlorin ferrochelatase: F7D01_02755.
8. Sirohydrochlorin <=> Siroheme. Siroheme + 2 H+ <=> Fe2+ + Sirohydrochlorin (R02864, EC 4.99.1.4). Catalysed by uroporphyrin-III C-methyltransferase / precorrin-2 dehydrogenase / sirohydrochlorin ferrochelatase: F7D01_02755.

Reaction sequence 17 (genes listed for only part of it):
1. Chorismate <=> 4-Hydroxybenzoate. Reaction R01302.
2. 4-Hydroxybenzoate + all-trans-Polyprenyl diphosphate <=> 4-Hydroxy-3-polyprenylbenzoate. all-trans-Polyprenyl diphosphate + 4-Hydroxybenzoate <=> 4-Hydroxy-3-polyprenylbenzoate + Diphosphate (R05000, EC 2.5.1.39). Catalysed by 4-hydroxybenzoate polyprenyltransferase: F7D01_11355.
3. 4-Hydroxy-3-polyprenylbenzoate <=> 2-Polyprenylphenol. Reaction R04985.
4. 2-Polyprenylphenol <=> 2-Polyprenyl-6-hydroxyphenol. Reaction R08768.
5. 2-Polyprenyl-6-hydroxyphenol <=> 2-Polyprenyl-6-methoxyphenol. 2-Polyprenyl-6-hydroxyphenol + S-Adenosyl-L-methionine <=> 2-Polyprenyl-6-methoxyphenol + S-Adenosyl-L-homocysteine (R08769, EC 2.1.1.222). Catalysed by 2-polyprenyl-6-hydroxyphenyl methylase / 3-demethylubiquinone-9 3-methyltransferase: ubiG (F7D01_09170).
6. 2-Polyprenyl-6-methoxyphenol <=> 2-Methoxy-6-all-trans-polyprenyl-1,4-benzoquinol. Reaction R12658.
7. 2-Methoxy-6-all-trans-polyprenyl-1,4-benzoquinol <=> 5-Methoxy-2-methyl-3-(all-trans-polyprenyl)benzene-1,4-diol. S-Adenosyl-L-methionine + 2-Methoxy-6-all-trans-polyprenyl-1,4-benzoquinol <=> S-Adenosyl-L-homocysteine + 5-Methoxy-2-methyl-3-(all-trans-polyprenyl)benzene-1,4-diol (R09737, EC 2.1.1.201). Catalysed by demethylmenaquinone methyltransferase / 2-methoxy-6-polyprenyl-1,4-benzoquinol methylase: F7D01_08855.
8. 5-Methoxy-2-methyl-3-(all-trans-polyprenyl)benzene-1,4-diol <=> 3-Demethylubiquinol. 5-Methoxy-2-methyl-3-(all-trans-polyprenyl)benzene-1,4-diol + Reduced acceptor + Oxygen <=> 3-Demethylubiquinol + Acceptor + H2O (R12067, EC 1.14.99.60). Catalysed by 3-demethoxyubiquinol 3-hydroxylase: F7D01_06770.
9. 3-Demethylubiquinol <=> Ubiquinol. S-Adenosyl-L-methionine + 3-Demethylubiquinol <=> S-Adenosyl-L-homocysteine + Ubiquinol (R12657, EC 2.1.1.64). Catalysed by 2-polyprenyl-6-hydroxyphenyl methylase / 3-demethylubiquinone-9 3-methyltransferase: ubiG.

Reaction sequence 18 (genes listed for only part of it):
1. Ammonia <=> L-Glutamine. ATP + L-Glutamate + Ammonia <=> ADP + Orthophosphate + L-Glutamine (R00253, EC 6.3.1.2). Catalysed by glutamine synthetase: glnA (F7D01_03080).
2. L-Glutamine <=> Carbamoyl phosphate. 2 ATP + L-Glutamine + HCO3- + H2O <=> 2 ADP + Orthophosphate + L-Glutamate + Carbamoyl phosphate (R00575, EC 6.3.5.5). Catalysed by carbamoyl-phosphate synthase large subunit: carB (F7D01_00130); carbamoyl-phosphate synthase small subunit: carA (F7D01_00140).
3. Carbamoyl phosphate <=> L-Citrulline. Carbamoyl phosphate + L-Ornithine <=> Orthophosphate + L-Citrulline (R01398, EC 2.1.3.3). Catalysed by ornithine carbamoyltransferase: argF (F7D01_07230).
4. L-Citrulline <=> N-(L-Arginino)succinate. ATP + L-Citrulline + L-Aspartate <=> AMP + Diphosphate + N-(L-Arginino)succinate (R01954, EC 6.3.4.5). Catalysed by argininosuccinate synthase: F7D01_01180.
5. N-(L-Arginino)succinate <=> L-Arginine. N-(L-Arginino)succinate <=> Fumarate + L-Arginine (R01086, EC 4.3.2.1). Catalysed by argininosuccinate lyase: argH (F7D01_02740).
6. L-Arginine <=> CO2 + Ammonia. Reaction R13308.

Reaction sequence 19 (genes listed for only part of it):
1. Acetyl-CoA + Oxaloacetate <=> Citrate. Citrate + CoA <=> Acetyl-CoA + H2O + Oxaloacetate (R00351, EC 2.3.3.1). Catalysed by citrate synthase: F7D01_14330.
2. Citrate <=> cis-Aconitate. Reaction R01325.
3. cis-Aconitate <=> Isocitrate. Reaction R01900.
4. Isocitrate <=> Glyoxylate. Isocitrate <=> Succinate + Glyoxylate (R00479, EC 4.1.3.1). Catalysed by isocitrate/methylisocitrate lyase: F7D01_14020.
5. Acetyl-CoA + Glyoxylate <=> (S)-Malate. (S)-Malate + CoA <=> Acetyl-CoA + H2O + Glyoxylate (R00472, EC 2.3.3.9). Catalysed by malate synthase: F7D01_13135.
6. (S)-Malate <=> Oxaloacetate. (S)-Malate + NAD+ <=> Oxaloacetate + NADH + H+ (R00342, EC 1.1.1.37). Catalysed by malate dehydrogenase: mdh (F7D01_01285).

Reaction sequence 20 (genes listed for only part of it):
1. L-Valine <=> 3-Methyl-2-oxobutanoic acid. Reaction R01214 (F7D01_01620), as in step 5 of reaction sequence 1.
2. 3-Methyl-2-oxobutanoic acid <=> 2-Dehydropantoate. 5,10-Methylenetetrahydrofolate + 3-Methyl-2-oxobutanoic acid + H2O <=> Tetrahydrofolate + 2-Dehydropantoate (R01226, EC 2.1.2.11). Catalysed by 3-methyl-2-oxobutanoate hydroxymethyltransferase: panB (F7D01_14060).
3. 2-Dehydropantoate <=> (R)-Pantoate. Reaction R02472.
4. New starting compound: L-Aspartate <=> beta-Alanine. Reaction R00489.
5. (R)-Pantoate + beta-Alanine <=> Pantothenate. ATP + (R)-Pantoate + beta-Alanine <=> AMP + Diphosphate + Pantothenate (R02473, EC 6.3.2.1). Catalysed by pantoate--beta-alanine ligase: F7D01_07050.

Reaction sequence 21 (genes listed for only part of it):
1. Dimethylallyl diphosphate + Isopentenyl diphosphate <=> Geranyl diphosphate. Dimethylallyl diphosphate + Isopentenyl diphosphate <=> Diphosphate + Geranyl diphosphate (R01658, EC 2.5.1.1). Catalysed by farnesyl diphosphate synthase: F7D01_00245.
2. Geranyl diphosphate + Isopentenyl diphosphate <=> trans,trans-Farnesyl diphosphate. Geranyl diphosphate + Isopentenyl diphosphate <=> Diphosphate + trans,trans-Farnesyl diphosphate (R02003, EC 2.5.1.10). Catalysed by farnesyl diphosphate synthase: F7D01_00245.
3. trans,trans-Farnesyl diphosphate + Isopentenyl diphosphate <=> Geranylgeranyl diphosphate. Reaction R02061.

Reaction sequence 22 (genes listed for only part of it):
1. Lycopene <=> delta-Carotene. Reaction R06963.
2. delta-Carotene <=> alpha-Carotene (R06962, EC 5.5.1.19). Catalysed by lycopene beta-cyclase: crtY.
3. alpha-Carotene <=> Zeinoxanthin. alpha-Carotene + 2 Reduced ferredoxin + H+ + Oxygen <=> Zeinoxanthin + 2 Oxidized ferredoxin + H2O (R07530, EC 1.14.15.24). Catalysed by beta-carotene 3-hydroxylase: F7D01_04390.
4. Zeinoxanthin <=> Lutein. Reaction R07531.

Further reactions:
- 3-Oxo-OPC8-CoA <=> OPC6-CoA. OPC6-CoA + Acetyl-CoA <=> CoA + 3-Oxo-OPC8-CoA (R07891, EC 2.3.1.16). Catalysed by acetyl-CoA acyltransferase: F7D01_03260, F7D01_05825.
- 3-Oxo-OPC6-CoA <=> OPC4-CoA. OPC4-CoA + Acetyl-CoA <=> CoA + 3-Oxo-OPC6-CoA (R07895, EC 2.3.1.16). Catalysed by acetyl-CoA acyltransferase: F7D01_03260, F7D01_05825.
- 3-Oxo-OPC4-CoA <=> (+)-7-Isojasmonic acid CoA. (+)-7-Isojasmonic acid CoA + Acetyl-CoA <=> CoA + 3-Oxo-OPC4-CoA (R07899, EC 2.3.1.16). Catalysed by acetyl-CoA acyltransferase: F7D01_03260, F7D01_05825.
- Acetyl-CoA <=> Acetoacetyl-CoA. 2 Acetyl-CoA <=> CoA + Acetoacetyl-CoA (R00238, EC 2.3.1.16, 2.3.1.9). Catalysed by acetyl-CoA C-acetyltransferase: F7D01_02465, F7D01_14195; acetyl-CoA acyltransferase: F7D01_03260, F7D01_05825.
- 2-Phosphoglycolate <=> Glycolate. 2-Phosphoglycolate + H2O <=> Glycolate + Orthophosphate (R01334, EC 3.1.3.18). Catalysed by phosphoglycolate phosphatase: F7D01_02125, F7D01_03370.
- Hydrogen peroxide <=> Oxygen. 2 Hydrogen peroxide <=> Oxygen + 2 H2O (R00009, EC 1.11.1.6). Catalysed by catalase: F7D01_09420.
- Glycine <=> L-Serine. 5,10-Methylenetetrahydrofolate + Glycine + H2O <=> Tetrahydrofolate + L-Serine (R00945, EC 2.1.2.1). Catalysed by glycine hydroxymethyltransferase: F7D01_00175.
- Hydroxypyruvate <=> D-Glycerate. D-Glycerate + NAD+ <=> Hydroxypyruvate + NADH + H+ (R01388, EC 1.1.1.26). Catalysed by glyoxylate reductase: F7D01_14180.
- Glycine <=> Ammonia. Glycine + Tetrahydrofolate + NAD+ <=> 5,10-Methylenetetrahydrofolate + Ammonia + CO2 + NADH + H+ (R01221, EC 1.4.1.27). Catalysed by glycine cleavage system P protein (glycine dehydrogenase) subunit 1: F7D01_09575; glycine cleavage system P protein (glycine dehydrogenase) subunit 2: F7D01_09580; dihydrolipoyl dehydrogenase: lpdA (F7D01_01310), lpdA (F7D01_14680); glycine cleavage system T protein (aminomethyltransferase): gcvT (F7D01_09565); glycine cleavage system H protein: gcvH (F7D01_09570).
- Demethylmenaquinol <=> Menaquinol. Demethylmenaquinol + S-Adenosyl-L-methionine <=> Menaquinol + S-Adenosyl-L-homocysteine (R09736, EC 2.1.1.163). Catalysed by demethylmenaquinone methyltransferase / 2-methoxy-6-polyprenyl-1,4-benzoquinol methylase: F7D01_08855.
- D-Fructose 6-phosphate <=> D-Mannose 6-phosphate. D-Mannose 6-phosphate <=> D-Fructose 6-phosphate (R00772, EC 5.3.1.8). Catalysed by mannose-6-phosphate isomerase: F7D01_04905, F7D01_12700; mannose-1-phosphate guanylyltransferase / mannose-6-phosphate isomerase: F7D01_04910.
- D-Mannose 6-phosphate <=> D-Mannose 1-phosphate (R01818, EC 5.4.2.8). Catalysed by phosphomannomutase: F7D01_07065.
- D-Mannose 1-phosphate <=> GDP-mannose. GTP + D-Mannose 1-phosphate <=> Diphosphate + GDP-mannose (R00885, EC 2.7.7.13). Catalysed by mannose-1-phosphate guanylyltransferase / mannose-6-phosphate isomerase: F7D01_04910.
- Glycine <=> 5-Aminolevulinate. Succinyl-CoA + Glycine <=> 5-Aminolevulinate + CoA + CO2 (R00830, EC 2.3.1.37). Catalysed by 5-aminolevulinate synthase: hemA (F7D01_13215).
- Indoleglycerol phosphate <=> Indole. Indoleglycerol phosphate <=> Indole + D-Glyceraldehyde 3-phosphate (R02340, EC 4.2.1.20). Catalysed by tryptophan synthase alpha chain: F7D01_00995; tryptophan synthase beta chain: trpB.
- L-Methionine <=> S-Adenosyl-L-methionine. Orthophosphate + Diphosphate + S-Adenosyl-L-methionine <=> ATP + L-Methionine + H2O (R00177, EC 2.5.1.6). Catalysed by S-adenosylmethionine synthetase: F7D01_08940.
- L-Tryptophan <=> 7-Chloro-L-tryptophan. L-Tryptophan + FADH2 + Cl- + Oxygen + H+ <=> 7-Chloro-L-tryptophan + FAD + 2 H2O (R09570, EC 1.14.19.9). Catalysed by tryptophan 7-halogenase: F7D01_02550, F7D01_02555, F7D01_02560, F7D01_09455, F7D01_09470, F7D01_12990, F7D01_12995, F7D01_13005, F7D01_13010.
- Canthaxanthin <=> Phoenicoxanthin. Canthaxanthin + 2 Reduced ferredoxin + H+ + Oxygen <=> Phoenicoxanthin + 2 Oxidized ferredoxin + H2O (R07568, EC 1.14.15.24). Catalysed by beta-carotene 3-hydroxylase: F7D01_04390.
- Phoenicoxanthin <=> Astaxanthin. Phoenicoxanthin + 2 Reduced ferredoxin + H+ + Oxygen <=> Astaxanthin + 2 Oxidized ferredoxin + H2O (R07572, EC 1.14.15.24). Catalysed by beta-carotene 3-hydroxylase: F7D01_04390.
- Prephenate <=> L-Arogenate. Oxaloacetate + L-Arogenate <=> L-Aspartate + Prephenate (R01731, EC 2.6.1.57). Catalysed by aromatic-amino-acid transaminase: F7D01_10650.
- L-Arogenate <=> L-Phenylalanine. L-Arogenate <=> L-Phenylalanine + H2O + CO2 (R00691, EC 4.2.1.51). Catalysed by prephenate dehydratase: F7D01_08415.
- L-Glutamate + L-Cysteine => gamma-L-Glutamyl-L-cysteine. ATP + L-Glutamate + L-Cysteine <=> ADP + Orthophosphate + gamma-L-Glutamyl-L-cysteine (R00894, EC 6.3.2.2). Catalysed by glutamate---cysteine ligase: F7D01_11345.
- L-Histidine => Hercynine. L-Histidine + 3 S-Adenosyl-L-methionine + H+ <=> Hercynine + 3 S-Adenosyl-L-homocysteine (R01169, EC 2.1.1.44). Catalysed by L-histidine Nalpha-methyltransferase: egtD (F7D01_01730).

Name of this pathway: Biosynthesis of secondary metabolites - Erythrobacter sp. 3-20A1M
KEGG pathway eryz01110
Class: Pathway map
